One subsystem of Path2Models BMID000000141044, a genome-scale metabolic model of Acetobacter pasteurianus (strain NBRC 3283 / LMG 1513 / CCTM 1153): 25 reactions and 59 genes.
The model assigns no subsystems; reactions are grouped by the KEGG pathway of their KEGG reaction, so a group may be only a fragment of its pathway. Arrows are two-way because the pipeline did not curate directions.

- H2O + cis-aconitate(3-) <-> isocitrate(3-) in the intracellular. isocitrate hydro-lyase (cis-aconitate-forming) (EC 4.2.1.3), encoded by APA01_25120. KEGG R01900.
- CO(2) + 2-oxoglutarate + NADPH <-> NADP(+) + isocitrate(3-) in the intracellular. Isocitrate:NADP+ oxidoreductase (decarboxylating) (EC 1.1.1.42), encoded by APA01_06250 or APA01_10420. KEGG R00267.
- H(+) + 3-oxopropanoate + NADPH <-> NADP(+) + 3-hydroxypropanoate in the intracellular. 3-hydroxypropionate:NADP+ oxidoreductase (EC 1.1.1.-, 1.1.1.298), encoded by APA01_00160. KEGG R09289.
- H(+) + malonyl-CoA(5-) + NADPH <-> CoA + 3-oxopropanoate + NADP(+) in the intracellular. 3-oxopropanoate:NADP+ oxidoreductase (CoA-malonylating) (EC 1.2.1.-, 1.2.1.18, 1.2.1.75), encoded by APA01_13920. KEGG R00740.
- (6R)-5,10-methylenetetrahydrofolate + NADP(+) <-> (6R)-5,10-methenyltetrahydrofolate + NADPH in the intracellular. 5,10-methylenetetrahydrofolate:NADP+ oxidoreductase (EC 1.5.1.5), encoded by APA01_02250 or MetaCyc_GI0T_225_MONOMER. KEGG R01220.
- H2O + (6R)-5,10-methenyltetrahydrofolate <-> H(+) + 10-formyltetrahydrofolate(2-) in the intracellular. 5,10-Methenyltetrahydrofolate 5-hydrolase (decyclizing) (EC 3.5.4.9, 6.3.4.3), encoded by APA01_02250 or MetaCyc_GI0T_225_MONOMER. KEGG R01655.
- ATP + formate + (6S)-5,6,7,8-tetrahydrofolate <-> 10-formyltetrahydrofolate(2-) + ADP + phosphate in the intracellular. Formate:tetrahydrofolate ligase (ADP-forming) (EC 3.5.4.9, 6.3.4.3), encoded by APA01_02950 or APA01_08770 or MetaCyc_GI0T_225_MONOMER. KEGG R00943.
- formate + NADP(+) <-> CO(2) + NADPH in the intracellular. formate:NADP+ oxidoreductase (EC 1.2.1.2, 1.2.1.43), encoded by APA01_14840 or APA01_14850 or APA01_14860 or MetaCyc_GI0T_1486_MONOMER or MetaCyc_GI0T_1487_MONOMER or MetaCyc_GI0T_1488_MONOMER. KEGG R00134.
- H(+) + oxaloacetate + phosphate <-> CO(2) + H2O + phosphoenolpyruvate in the intracellular. phosphate:oxaloacetate carboxy-lyase (adding phosphate;phosphoenolpyruvate-forming) (EC 4.1.1.31), encoded by APA01_16650. KEGG R00345.
- H(+) + CO(2) + reduced ferredoxin + acetyl-CoA(4-) <-> CoA + oxidized ferredoxin + pyruvate in the intracellular. pyruvate:ferredoxin 2-oxidoreductase (CoA-acetylating) (EC 1.2.7.-, 1.2.7.1), encoded by APA01_05940 or APA01_05950 or APA01_05960 or APA01_07680 or APA01_12150 or APA01_12160 or APA01_12170 or APA01_12180 or APA01_14730 or MetaCyc_GI0T_1475_MONOMER. KEGG R01196.
- 2 H(+) + CO(2) + 2 reduced ferredoxin + succinyl-CoA(5-) <-> CoA + 2 oxidized ferredoxin + 2-oxoglutarate in the intracellular. 2-oxoglutarate:ferredoxin oxidoreductase (decarboxylating) (EC 1.2.7.3), encoded by APA01_07660 or APA01_07670 or APA01_07680 or APA01_12150. KEGG R01197.
- pyruvate + ATP + phosphate <-> H(+) + diphosphate(3-) + AMP + phosphoenolpyruvate in the intracellular. ATP:pyruvate,phosphate phosphotransferase (EC 2.7.9.1), encoded by APA01_19100 or MetaCyc_GI0T_1912_MONOMER. KEGG R00206.
- H2O + pyruvate + ATP <-> 2 H(+) + AMP + phosphoenolpyruvate + phosphate in the intracellular. ATP:pyruvate,water phosphotransferase (EC 2.7.9.2), encoded by APA01_06160 or MetaCyc_GI0T_1912_MONOMER. KEGG R00199.
- diphosphate(3-) + AMP + acetyl-CoA(4-) <-> CoA + acetate + ATP in the intracellular. Acetate:CoA ligase (AMP-forming) (EC 6.2.1.1), encoded by APA01_03620 or APA01_07080 or MetaCyc_GI0T_2859_MONOMER or MetaCyc_GI0T_362_MONOMER or MetaCyc_GI0T_708_MONOMER. KEGG R00235.
- acetyl phosphate(2-) + ADP <-> acetate + ATP in the intracellular. ATP:acetate phosphotransferase (EC 2.7.2.1, 2.7.2.15), encoded by APA01_14700 or MetaCyc_GI0T_1472_MONOMER. KEGG R00315.
- pyruvate + ATP + bicarbonate <-> H(+) + oxaloacetate + ADP + phosphate in the intracellular. Pyruvate:carbon-dioxide ligase (ADP-forming) (EC 6.4.1.1), encoded by MetaCyc_GI0T_2526_MONOMER. KEGG R00344.
- CoA + citrate + ATP <-> acetyl-CoA(4-) + oxaloacetate + ADP + phosphate in the intracellular. acetyl-CoA:oxaloacetate C-acetyltransferase [(pro-S)-carboxymethyl-forming, ADP-phosphorylating] (EC 2.3.3.8, 4.1.3.6), encoded by APA01_10670. KEGG R00352.
- CoA + acetyl phosphate(2-) <-> acetyl-CoA(4-) + phosphate in the intracellular. acetyl-CoA:phosphate acetyltransferase (EC 2.3.1.8), encoded by APA01_14710 or MetaCyc_GI0T_1473_MONOMER. KEGG R00230.
- H(+) + malonyl-CoA(5-) + ADP + phosphate <-> acetyl-CoA(4-) + ATP + bicarbonate in the intracellular. Acetyl-CoA:carbon-dioxide ligase (ADP-forming) (EC 6.4.1.2), encoded by APA01_07900 or APA01_20730 or APA01_25200 or APA01_25210 or APA01_26080. KEGG R00742.
- H(+) + NADH(2-) + oxaloacetate <-> NAD(+) + (S)-malate in the intracellular. (S)-malate:NAD+ oxidoreductase (EC 1.1.1.299, 1.1.1.37, 1.1.1.38), no gene assigned. KEGG R00342.
- H2O + fumarate(2-) <-> (S)-malate in the intracellular. (S)-malate hydro-lyase (fumarate-forming) (EC 4.2.1.2), encoded by APA01_14580 or APA01_24940 or MetaCyc_GI0T_1460_MONOMER or MetaCyc_GI0T_2499_MONOMER. KEGG R01082.
- H(+) + NADH(2-) + (6R)-5,10-methylenetetrahydrofolate <-> 5-methyltetrahydrofolate(2-) + NAD(+) in the intracellular. 5-methyltetrahydrofolate:NAD+ oxidoreductase (EC 1.5.1.20), encoded by APA01_02240 or MetaCyc_GI0T_224_MONOMER. KEGG R07168.
- H2O + cis-aconitate(3-) <-> citrate in the intracellular. citrate hydro-lyase (cis-aconitate-forming) (EC 4.2.1.3, 4.2.1.4), encoded by APA01_25120 or MetaCyc_GI0T_2517_MONOMER. KEGG R01325.
- H(+) + succinate(2-) + FAD <-> H(+) + FADH2 + fumarate(2-) in the intracellular. Succinate:(acceptor) oxidoreductase (EC 1.3.5.1, 1.3.99.1), encoded by APA01_00310 or APA01_00320 or APA01_00330 or APA01_00340. KEGG R00408.
- H2O + acryloyl-CoA(4-) <-> 3-hydroxypropanoyl-CoA(4-) in the intracellular. 3-Hydroxypropionyl-CoA hydro-lyase (EC 4.2.1.116, 4.2.1.17), encoded by MetaCyc_GI0T_2263_MONOMER. KEGG R03045.

Genes: APA01_03620, APA01_07080, MetaCyc_GI0T_2859_MONOMER, MetaCyc_GI0T_362_MONOMER, MetaCyc_GI0T_708_MONOMER, APA01_14580, APA01_24940, MetaCyc_GI0T_1460_MONOMER, MetaCyc_GI0T_2499_MONOMER, APA01_25120, MetaCyc_GI0T_2517_MONOMER, APA01_00160, APA01_14710, MetaCyc_GI0T_1473_MONOMER, APA01_14700, MetaCyc_GI0T_1472_MONOMER, APA01_06250, APA01_10420, APA01_16650, APA01_19100, MetaCyc_GI0T_1912_MONOMER, APA01_07900, APA01_20730, APA01_25200, APA01_25210, APA01_26080, APA01_13920, APA01_00310, APA01_00320, APA01_00330, APA01_00340, APA01_02240, MetaCyc_GI0T_224_MONOMER, APA01_02250, MetaCyc_GI0T_225_MONOMER, APA01_02950, APA01_08770, APA01_05940, APA01_05950, APA01_05960, APA01_07680, APA01_12150, APA01_12160, APA01_12170, APA01_12180, APA01_14730, MetaCyc_GI0T_1475_MONOMER, APA01_10670, APA01_06160, APA01_07660, APA01_07670, APA01_14840, APA01_14850, APA01_14860, MetaCyc_GI0T_1486_MONOMER, MetaCyc_GI0T_1487_MONOMER, MetaCyc_GI0T_1488_MONOMER, MetaCyc_GI0T_2263_MONOMER, MetaCyc_GI0T_2526_MONOMER

Subsystem: Carbon fixation pathways in prokaryotes